Efferocytosis - Rhizobium sp. K102
KEGG pathway rhik04148
Organism: Rhizobium sp. K102 (Prokaryotes > Bacteria > Alphaproteobacteria > Rhizobium)
Derived from the reference map by orthology, which does not show that the pathway is active here.
Only part of this genome's gene assignments is listed here.
Class: Cellular Processes > Transport and catabolism

## Genes
MHI61_05440: arginase family protein [K01476; EC 3.5.3.1]
odc2 (MHI61_26405): ornithine decarboxylase [K01581; EC 4.1.1.17]
